One subsystem of 544581.4 (emmamglass/ProbioticsAndWomensHealth), a genome-scale metabolic model of Actinomyces johnsonii: 3 reactions and 1 gene.
The model file names no subsystems; reactions are grouped by the subsystem or pathway that their identifiers have in BiGG, VMH, KEGG or MetaCyc, so a group may be only a fragment of its pathway.
Identifiers like cdo:CDOO_09020 are KEGG genes, often of other species, which seem to stand in for this genome's matching genes.

- FAD + OPC4-CoA <-> trans-2-Enoyl-OPC4-CoA + FADH2 in the cytosol. rxn07686 (EC 1.3.3.6), encoded by cdo:CDOO_09020.
- OPC8-CoA + FAD <-> trans-2-Enoyl-OPC8-CoA + FADH2 in the cytosol. rxn07678 (EC 1.3.3.6), encoded by cdo:CDOO_09020.
- OPC6-CoA + FAD <-> trans-2-Enoyl-OPC6-CoA + FADH2 in the cytosol. rxn07682 (EC 1.3.3.6), encoded by cdo:CDOO_09020.

Subsystem: alpha-Linolenic acid metabolism